Pathway: Microbial metabolism in diverse environments - Marinobacter sp. JH2 (part 1 of 2)
KEGG pathway marj01120
Organism: Marinobacter sp. JH2 (Prokaryotes > Bacteria > other Gammaproteobacteria > Marinobacter)
Genes are placed on KEGG's reference pathway by orthology. The organism may not use every step.
Class: Pathway map

Catechol meta-cleavage, catechol => acetyl-CoA / 4-methylcatechol => propanoyl-CoA (module M00569, complete in this genome):
Step 1: Catechol <=> 2-Hydroxymuconate semialdehyde. Catechol + Oxygen <=> 2-Hydroxymuconate semialdehyde (R00816, EC 1.13.11.2). Catalysed by catechol 2,3-dioxygenase: xylE (MARI_05400).
Step 2: 2-Hydroxymuconate semialdehyde <=> 2-Hydroxymuconate. 2-Hydroxymuconate semialdehyde + NAD+ + H2O <=> 2-Hydroxymuconate + NADH + H+ (R02762, EC 1.2.1.85). Catalysed by aminomuconate-semialdehyde/2-hydroxymuconate-6-semialdehyde dehydrogenase: xylG (MARI_05430).
Step 3: 2-Hydroxymuconate <=> gamma-Oxalocrotonate (R03966, EC 5.3.2.6). Catalysed by 4-oxalocrotonate tautomerase: dmpI (MARI_05410).
Step 4: gamma-Oxalocrotonate <=> 2-Hydroxy-2,4-pentadienoate. gamma-Oxalocrotonate <=> 2-Hydroxy-2,4-pentadienoate + CO2 (R02602, EC 4.1.1.77). Catalysed by 2-oxo-3-hexenedioate decarboxylase: tesE (MARI_05470).
Step 5: 2-Hydroxy-2,4-pentadienoate <=> 4-Hydroxy-2-oxopentanoate. 2-Hydroxy-2,4-pentadienoate + H2O <=> 4-Hydroxy-2-oxopentanoate (R02601, EC 4.2.1.80). Catalysed by 2-oxopent-4-enoate/cis-2-oxohex-4-enoate hydratase: xylJ (MARI_05440).
Step 6: 4-Hydroxy-2-oxopentanoate <=> Pyruvate + Acetaldehyde. Acetaldehyde + Pyruvate <=> 4-Hydroxy-2-oxopentanoate (R00750, EC 4.1.3.39). Catalysed by 4-hydroxy-2-oxovalerate/4-hydroxy-2-oxohexanoate aldolase: bphI (MARI_05460).
Step 7: Acetaldehyde <=> Acetyl-CoA. Acetaldehyde + CoA + NAD+ <=> Acetyl-CoA + NADH + H+ (R00228, EC 1.2.1.10). Catalysed by acetaldehyde/propanal dehydrogenase: bphJ (MARI_05450).
Step 8: New starting compound: 4-Methylcatechol <=> 2-Hydroxy-5-methyl-cis,cis-muconic semialdehyde. 4-Methylcatechol + Oxygen <=> 2-Hydroxy-5-methyl-cis,cis-muconic semialdehyde (R05295, EC 1.13.11.2). Catalysed by catechol 2,3-dioxygenase: xylE.
Step 9: 2-Hydroxy-5-methyl-cis,cis-muconic semialdehyde <=> 2-Hydroxy-5-methyl-cis,cis-muconate. 2-Hydroxy-5-methyl-cis,cis-muconic semialdehyde + NAD+ + H2O <=> 2-Hydroxy-5-methyl-cis,cis-muconate + NADH + H+ (R05353, EC 1.2.1.85). Catalysed by aminomuconate-semialdehyde/2-hydroxymuconate-6-semialdehyde dehydrogenase: xylG.
Step 10: 2-Hydroxy-5-methyl-cis,cis-muconate <=> 2-Oxo-5-methyl-cis-muconate (R05389, EC 5.3.2.6). Catalysed by 4-oxalocrotonate tautomerase: dmpI.
Step 11: 2-Oxo-5-methyl-cis-muconate <=> 2-Hydroxy-cis-hex-2,4-dienoate. 2-Oxo-5-methyl-cis-muconate <=> 2-Hydroxy-cis-hex-2,4-dienoate + CO2 (R05374, EC 4.1.1.77). Catalysed by 2-oxo-3-hexenedioate decarboxylase: tesE.
Step 12: 2-Hydroxy-cis-hex-2,4-dienoate <=> 4-Hydroxy-2-oxohexanoic acid. 2-Hydroxy-cis-hex-2,4-dienoate + H2O <=> 4-Hydroxy-2-oxohexanoic acid (R05864, EC 4.2.1.132). Catalysed by 2-oxopent-4-enoate/cis-2-oxohex-4-enoate hydratase: xylJ.
Step 13: 4-Hydroxy-2-oxohexanoic acid <=> Pyruvate + Propanal. Propanal + Pyruvate <=> 4-Hydroxy-2-oxohexanoic acid (R05298, EC 4.1.3.43). Catalysed by 4-hydroxy-2-oxovalerate/4-hydroxy-2-oxohexanoate aldolase: bphI.
Step 14: Propanal <=> Propanoyl-CoA. Propanal + NAD+ + CoA <=> Propanoyl-CoA + NADH + H+ (R09097, EC 1.2.1.87). Catalysed by acetaldehyde/propanal dehydrogenase: bphJ.

Methylcitrate cycle (module M00982, complete in this genome):
Step 1: Oxaloacetate + Propanoyl-CoA <=> 2-Methylcitrate. 2-Methylcitrate + CoA <=> Propanoyl-CoA + Oxaloacetate + H2O (R00931, EC 2.3.3.5). Catalysed by 2-methylcitrate synthase: prpC (MARI_13250).
Step 2: 2-Methylcitrate <=> 2-Methyl-trans-aconitate. 2-Methylcitrate <=> 2-Methyl-trans-aconitate + H2O (R11263, EC 4.2.1.117). Catalysed by 2-methylcitrate dehydratase (2-methyl-trans-aconitate forming): acnD (MARI_13240).
Step 3: 2-Methyl-trans-aconitate <=> (Z)-But-2-ene-1,2,3-tricarboxylate (R11264, EC 5.3.3.-). Catalysed by 2-methylaconitate isomerase: prpF (MARI_13230).
Alternative to steps 2-3: 2-Methylcitrate <=> (Z)-But-2-ene-1,2,3-tricarboxylate. 2-Methylcitrate <=> (Z)-But-2-ene-1,2,3-tricarboxylate + H2O (R04424, EC 4.2.1.79). Catalysed by 2-methylcitrate dehydratase: prpD (MARI_13220).
Step 4: (Z)-But-2-ene-1,2,3-tricarboxylate <=> (2S,3R)-3-Hydroxybutane-1,2,3-tricarboxylate. (2S,3R)-3-Hydroxybutane-1,2,3-tricarboxylate <=> (Z)-But-2-ene-1,2,3-tricarboxylate + H2O (R04425, EC 4.2.1.99). Catalysed by aconitate hydratase 2 / 2-methylisocitrate dehydratase: acnB (MARI_15210); aconitate hydratase A / 2-methylisocitrate dehydratase: acnA (MARI_29960).
Step 5: (2S,3R)-3-Hydroxybutane-1,2,3-tricarboxylate <=> Succinate. (2S,3R)-3-Hydroxybutane-1,2,3-tricarboxylate <=> Pyruvate + Succinate (R00409, EC 4.1.3.30). Catalysed by isocitrate/methylisocitrate lyase: MARI_31900; methylisocitrate lyase: prpB (MARI_13260).
Step 6: Succinate <=> Fumarate. Quinone + Succinate <=> Hydroquinone + Fumarate (R02164, EC 1.3.5.1). Catalysed by succinate dehydrogenase flavoprotein subunit: sdhA (MARI_09050); succinate dehydrogenase iron-sulfur subunit: sdhB (MARI_09060); succinate dehydrogenase cytochrome b subunit: sdhC (MARI_09030); succinate dehydrogenase membrane anchor subunit: sdhD (MARI_09040).
Step 7: Fumarate <=> (S)-Malate. (S)-Malate <=> Fumarate + H2O (R01082, EC 4.2.1.2). Catalysed by fumarate hydratase, class I: fumB (MARI_17080); fumarate hydratase, class II: fumC (MARI_32680).
Step 8: (S)-Malate <=> Oxaloacetate. (S)-Malate + Quinone <=> Oxaloacetate + Hydroquinone (R00361, EC 1.1.5.4). Catalysed by malate dehydrogenase (quinone): mqo1 (MARI_10600), mqo (MARI_32760).

Ectoine biosynthesis, aspartate => ectoine (module M00033, complete in this genome):
Step 1: L-Aspartate <=> 4-Phospho-L-aspartate. ATP + L-Aspartate <=> ADP + 4-Phospho-L-aspartate (R00480, EC 2.7.2.4). Catalysed by aspartate kinase: lysC (MARI_07510), ask (MARI_26730).
Step 2: 4-Phospho-L-aspartate <=> L-Aspartate 4-semialdehyde. L-Aspartate 4-semialdehyde + Orthophosphate + NADP+ <=> 4-Phospho-L-aspartate + NADPH + H+ (R02291, EC 1.2.1.11). Catalysed by aspartate-semialdehyde dehydrogenase: asd (MARI_12350).
Step 3: L-Aspartate 4-semialdehyde <=> L-2,4-Diaminobutanoate. L-Glutamate + L-Aspartate 4-semialdehyde <=> 2-Oxoglutarate + L-2,4-Diaminobutanoate (R06977, EC 2.6.1.76). Catalysed by diaminobutyrate-2-oxoglutarate transaminase: ectB (MARI_26740).
Step 4: L-2,4-Diaminobutanoate <=> N(gamma)-Acetyldiaminobutyrate. L-2,4-Diaminobutanoate + Acetyl-CoA <=> N(gamma)-Acetyldiaminobutyrate + CoA (R06978, EC 2.3.1.178). Catalysed by L-2,4-diaminobutyric acid acetyltransferase: ectA (MARI_26750).
Step 5: N(gamma)-Acetyldiaminobutyrate <=> Ectoine. N(gamma)-Acetyldiaminobutyrate <=> H2O + Ectoine (R06979, EC 4.2.1.108). Catalysed by L-ectoine synthase: ectC (MARI_27220).

Pentose phosphate pathway, non-oxidative phase, fructose-6P => ribose-5P (module M00007, complete in this genome):
Step 1: D-Fructose 6-phosphate + D-Glyceraldehyde 3-phosphate <=> D-Erythrose 4-phosphate + D-Xylulose 5-phosphate (R01067, EC 2.2.1.1). Catalysed by transketolase: tktA (MARI_01110).
Step 2: D-Erythrose 4-phosphate + D-Fructose 6-phosphate <=> Sedoheptulose 7-phosphate + D-Glyceraldehyde 3-phosphate. Sedoheptulose 7-phosphate + D-Glyceraldehyde 3-phosphate <=> D-Erythrose 4-phosphate + D-Fructose 6-phosphate (R08575, EC 2.2.1.2). Catalysed by transaldolase: talB (MARI_15700).
Step 3: Sedoheptulose 7-phosphate + D-Glyceraldehyde 3-phosphate <=> D-Ribose 5-phosphate + D-Xylulose 5-phosphate (R01641, EC 2.2.1.1). Catalysed by transketolase: tktA.
Step 4: D-Xylulose 5-phosphate <=> D-Ribulose 5-phosphate. D-Ribulose 5-phosphate <=> D-Xylulose 5-phosphate (R01529, EC 5.1.3.1). Catalysed by ribulose-phosphate 3-epimerase: rpe (MARI_31490).
Step 5: D-Ribulose 5-phosphate <=> D-Ribose 5-phosphate. D-Ribose 5-phosphate <=> D-Ribulose 5-phosphate (R01056, EC 5.3.1.6). Catalysed by ribose 5-phosphate isomerase A: rpiA (MARI_32120).

Entner-Doudoroff pathway, glucose-6P => glyceraldehyde-3P + pyruvate (module M00008, complete in this genome):
Step 1: beta-D-Glucose 6-phosphate <=> D-Glucono-1,5-lactone 6-phosphate. beta-D-Glucose 6-phosphate + NADP+ <=> D-Glucono-1,5-lactone 6-phosphate + NADPH + H+ (R02736, EC 1.1.1.363, 1.1.1.49). Catalysed by glucose-6-phosphate 1-dehydrogenase: zwf (MARI_14950).
Step 2: D-Glucono-1,5-lactone 6-phosphate <=> 6-Phospho-D-gluconate. D-Glucono-1,5-lactone 6-phosphate + H2O <=> 6-Phospho-D-gluconate (R02035, EC 3.1.1.31). Catalysed by 6-phosphogluconolactonase: MARI_14940.
Step 3: 6-Phospho-D-gluconate <=> 2-Dehydro-3-deoxy-6-phospho-D-gluconate. 6-Phospho-D-gluconate <=> 2-Dehydro-3-deoxy-6-phospho-D-gluconate + H2O (R02036, EC 4.2.1.12). Catalysed by phosphogluconate dehydratase: edd (MARI_14910).
Step 4: 2-Dehydro-3-deoxy-6-phospho-D-gluconate <=> D-Glyceraldehyde 3-phosphate + Pyruvate (R05605, EC 4.1.2.14). Catalysed by 2-dehydro-3-deoxyphosphogluconate aldolase / (4S)-4-hydroxy-2-oxoglutarate aldolase: eda (MARI_14930).

Dimethylsulfoniopropionate (DMSP) degradation, cleavage pathway, DMSP => acetyl-CoA (module M00991, complete in this genome):
Step 1: S,S-Dimethyl-beta-propiothetin <=> Dimethyl sulfide + 3-Hydroxypropanoate. S,S-Dimethyl-beta-propiothetin + H2O <=> Dimethyl sulfide + 3-Hydroxypropanoate (R13452). Catalysed by DMSP lyase: dddD (MARI_33680).
Step 2: 3-Hydroxypropanoate <=> 3-Oxopropanoate (R13457). Catalysed by 3-hydroxypropionate dehydrogenase: fucO (MARI_33700).
Step 3: 3-Oxopropanoate <=> Acetyl-CoA. 3-Oxopropanoate + CoA + NAD+ <=> Acetyl-CoA + CO2 + NADH + H+ (R00705, EC 1.2.1.18, 1.2.1.27). Catalysed by malonate-semialdehyde dehydrogenase (acetylating) / methylmalonate-semialdehyde dehydrogenase: mmsA (MARI_18640), bauC (MARI_33710). Alternatively: 3-Oxopropanoate + CoA + NADP+ <=> Acetyl-CoA + CO2 + NADPH + H+ (R00706, EC 1.2.1.18). Catalysed by malonate-semialdehyde dehydrogenase (acetylating) / methylmalonate-semialdehyde dehydrogenase: mmsA, bauC.

Benzene degradation, benzene => catechol (module M00548, complete in this genome):
Step 1: Benzene <=> Phenol. Benzene + Oxygen + NADH + H+ <=> Phenol + NAD+ + H2O (R10042, EC 1.14.13.244). Catalysed by phenol/toluene 2-monooxygenase (NADH) P3/A3: tmoA (MARI_05360); phenol/toluene 2-monooxygenase (NADH) P1/A1: mphL (MARI_05340); phenol/toluene 2-monooxygenase (NADH) P2/A2: dmpM (MARI_05350); phenol/toluene 2-monooxygenase (NADH) P4/A4: MARI_05370; phenol/toluene 2-monooxygenase (NADH) P5/A5: dmpP (MARI_05380); phenol/toluene 2-monooxygenase (NADH) P0/A0: MARI_05330.
Step 2: Phenol <=> Catechol. Phenol + Oxygen + NADH + H+ <=> Catechol + NAD+ + H2O (R10043, EC 1.14.13.244). Catalysed by phenol/toluene 2-monooxygenase (NADH) P3/A3: tmoA; phenol/toluene 2-monooxygenase (NADH) P1/A1: mphL; phenol/toluene 2-monooxygenase (NADH) P2/A2: dmpM; phenol/toluene 2-monooxygenase (NADH) P4/A4: MARI_05370; phenol/toluene 2-monooxygenase (NADH) P5/A5: dmpP; phenol/toluene 2-monooxygenase (NADH) P0/A0: MARI_05330.

Phosphate acetyltransferase-acetate kinase pathway, acetyl-CoA => acetate (module M00579, complete in this genome):
Step 1: Acetyl-CoA <=> Acetyl phosphate. Acetyl-CoA + Orthophosphate <=> CoA + Acetyl phosphate (R00230, EC 2.3.1.8). Catalysed by phosphate acetyltransferase: pta (MARI_08840).
Step 2: Acetyl phosphate <=> Acetate. ATP + Acetate <=> ADP + Acetyl phosphate (R00315, EC 2.7.2.1). Catalysed by acetate kinase: ackA (MARI_08850).

Reductive pentose phosphate cycle (Calvin cycle) (module M00165, partly present):
Step 1: CO2 + D-Ribulose 1,5-bisphosphate <=> 3-Phospho-D-glycerate. Reaction R00024. No gene is listed for this step.
Step 2: 3-Phospho-D-glycerate <=> 3-Phospho-D-glyceroyl phosphate. ATP + 3-Phospho-D-glycerate <=> ADP + 3-Phospho-D-glyceroyl phosphate (R01512, EC 2.7.2.3). Catalysed by phosphoglycerate kinase: pgk (MARI_01130).
Step 3: 3-Phospho-D-glyceroyl phosphate <=> D-Glyceraldehyde 3-phosphate. D-Glyceraldehyde 3-phosphate + Orthophosphate + NAD+ <=> 3-Phospho-D-glyceroyl phosphate + NADH + H+ (R01061, EC 1.2.1.12). Catalysed by glyceraldehyde 3-phosphate dehydrogenase (phosphorylating): gap2 (MARI_15820).
Step 4: D-Glyceraldehyde 3-phosphate <=> Glycerone phosphate (R01015, EC 5.3.1.1). Catalysed by triosephosphate isomerase (TIM): tpiA (MARI_33190).
Step 5: D-Glyceraldehyde 3-phosphate + Glycerone phosphate <=> D-Fructose 1,6-bisphosphate. D-Fructose 1,6-bisphosphate <=> Glycerone phosphate + D-Glyceraldehyde 3-phosphate (R01068, EC 4.1.2.13). Catalysed by fructose-bisphosphate aldolase, class I: MARI_08310; fructose-bisphosphate aldolase, class II: cbbA (MARI_01140).
Step 6: D-Fructose 1,6-bisphosphate <=> D-Fructose 6-phosphate. Reaction R00762. No gene is listed for this step.
Step 7: D-Fructose 6-phosphate + D-Glyceraldehyde 3-phosphate <=> D-Erythrose 4-phosphate + D-Xylulose 5-phosphate. Reaction R01067 (tktA), as in step 1 of module M00007.
Step 8: D-Erythrose 4-phosphate + Glycerone phosphate <=> Sedoheptulose 1,7-bisphosphate. Sedoheptulose 1,7-bisphosphate <=> Glycerone phosphate + D-Erythrose 4-phosphate (R01829, EC 4.1.2.13). Catalysed by fructose-bisphosphate aldolase, class I: MARI_08310; fructose-bisphosphate aldolase, class II: cbbA.
Step 9: From the product of step 7: D-Erythrose 4-phosphate + D-Fructose 6-phosphate <=> Sedoheptulose 7-phosphate + D-Glyceraldehyde 3-phosphate. Reaction R08575 (talB), as in step 2 of module M00007.
Step 10: From the product of step 8: Sedoheptulose 1,7-bisphosphate <=> Sedoheptulose 7-phosphate. Reaction R01845. No gene is listed for this step.
Step 11: Sedoheptulose 7-phosphate + D-Glyceraldehyde 3-phosphate <=> D-Ribose 5-phosphate + D-Xylulose 5-phosphate. Reaction R01641 (tktA), as in step 3 of module M00007.
Step 12: D-Ribose 5-phosphate <=> D-Ribulose 5-phosphate. Reaction R01056 (rpiA), as in step 5 of module M00007.
Step 13: From the product of step 11: D-Xylulose 5-phosphate <=> D-Ribulose 5-phosphate. Reaction R01529 (rpe), as in step 4 of module M00007.
Step 14: D-Ribulose 5-phosphate <=> D-Ribulose 1,5-bisphosphate. ATP + D-Ribulose 5-phosphate <=> ADP + D-Ribulose 1,5-bisphosphate (R01523, EC 2.7.1.19). Catalysed by phosphoribulokinase: cfxP (MARI_30980).

Pentose phosphate pathway (Pentose phosphate cycle) (module M00004, partly present):
Step 1: beta-D-Glucose 6-phosphate <=> D-Glucono-1,5-lactone 6-phosphate. Reaction R02736 (zwf), as in step 1 of module M00008. Alternatively: beta-D-Glucose 6-phosphate + NAD+ <=> D-Glucono-1,5-lactone 6-phosphate + NADH + H+ (R10907, EC 1.1.1.363). Catalysed by glucose-6-phosphate 1-dehydrogenase: zwf.
Step 2: D-Glucono-1,5-lactone 6-phosphate <=> 6-Phospho-D-gluconate. Reaction R02035 (MARI_14940), as in step 2 of module M00008.
Step 3: 6-Phospho-D-gluconate <=> D-Ribulose 5-phosphate. Reaction R01528 or R10221. No gene is listed for this step.
Step 4: D-Ribulose 5-phosphate <=> D-Xylulose 5-phosphate. Reaction R01529 (rpe), as in step 4 of module M00007.
Step 5: From the product of step 3: D-Ribulose 5-phosphate <=> D-Ribose 5-phosphate. Reaction R01056 (rpiA), as in step 5 of module M00007.
Step 6: D-Ribose 5-phosphate + D-Xylulose 5-phosphate <=> Sedoheptulose 7-phosphate + D-Glyceraldehyde 3-phosphate. Reaction R01641 (tktA), as in step 3 of module M00007.
Step 7: Sedoheptulose 7-phosphate + D-Glyceraldehyde 3-phosphate <=> D-Erythrose 4-phosphate + D-Fructose 6-phosphate. Reaction R08575 (talB), as in step 2 of module M00007.
Step 8: D-Erythrose 4-phosphate + D-Xylulose 5-phosphate <=> D-Fructose 6-phosphate + D-Glyceraldehyde 3-phosphate. Reaction R01067 (tktA), as in step 1 of module M00007.
Step 9: D-Fructose 6-phosphate <=> alpha-D-Glucose 6-phosphate. alpha-D-Glucose 6-phosphate <=> D-Fructose 6-phosphate (R13199, EC 5.3.1.9). Catalysed by glucose-6-phosphate isomerase: pgi (MARI_23690).
Step 10: alpha-D-Glucose 6-phosphate <=> beta-D-Glucose 6-phosphate (R02739, EC 5.1.3.15, 5.3.1.9). Catalysed by glucose-6-phosphate 1-epimerase: yeaD (MARI_12890); glucose-6-phosphate isomerase: pgi.

Reductive citrate cycle (Arnon-Buchanan cycle) (module M00173, partly present):
Step 1: Acetyl-CoA <=> Pyruvate. Reaction R01196 or R10866. No gene is listed for this step.
Step 2: Pyruvate <=> Phosphoenolpyruvate. ATP + Pyruvate + H2O <=> AMP + Phosphoenolpyruvate + Orthophosphate (R00199, EC 2.7.9.2). Catalysed by pyruvate, water dikinase: ppsA (MARI_15450), MARI_25890.
Step 3: Phosphoenolpyruvate <=> Oxaloacetate. Orthophosphate + Oxaloacetate <=> H2O + Phosphoenolpyruvate + CO2 (R00345, EC 4.1.1.31). Catalysed by phosphoenolpyruvate carboxylase: ppc (MARI_19690).
Alternative to steps 2-3: Pyruvate <=> Oxaloacetate. ATP + Pyruvate + HCO3- <=> ADP + Orthophosphate + Oxaloacetate (R00344, EC 6.4.1.1). Catalysed by pyruvate carboxylase subunit A: cfiB (MARI_03710); pyruvate carboxylase subunit B: cfiA (MARI_03700).
Step 4: Oxaloacetate <=> (S)-Malate. Reaction R00342. No gene is listed for this step.
Step 5: (S)-Malate <=> Fumarate. Reaction R01082 (fumB, fumC), as in step 7 of module M00982.
Step 6: Fumarate <=> Succinate. Reaction R02164 (sdhA, sdhB, sdhC, sdhD), as in step 6 of module M00982.
Step 7: Succinate <=> Succinyl-CoA. ATP + Succinate + CoA <=> ADP + Orthophosphate + Succinyl-CoA (R00405, EC 6.2.1.5). Catalysed by succinyl-CoA synthetase alpha subunit: sucD (MARI_09110); succinyl-CoA synthetase beta subunit: sucC (MARI_09100).
Step 8: Succinyl-CoA <=> 2-Oxoglutarate. Reaction R01197. No gene is listed for this step.
Step 9: 2-Oxoglutarate <=> Isocitrate. Isocitrate + NADP+ <=> 2-Oxoglutarate + CO2 + NADPH + H+ (R00267, EC 1.1.1.42). Catalysed by isocitrate dehydrogenase: icd (MARI_27120).
Step 10: Isocitrate <=> cis-Aconitate. Isocitrate <=> cis-Aconitate + H2O (R01900, EC 4.2.1.3). Catalysed by aconitate hydratase: acnA; aconitate hydratase 2 / 2-methylisocitrate dehydratase: acnB.
Step 11: cis-Aconitate <=> Citrate. Citrate <=> cis-Aconitate + H2O (R01325, EC 4.2.1.3). Catalysed by aconitate hydratase: acnA; aconitate hydratase 2 / 2-methylisocitrate dehydratase: acnB.
Step 12: Citrate <=> (3S)-Citryl-CoA. Reaction R01322. No gene is listed for this step.
Step 13: (3S)-Citryl-CoA <=> Oxaloacetate + Acetyl-CoA. Reaction R00354. No gene is listed for this step.

Lysine degradation, bacteria, L-lysine => glutarate => succinate/acetyl-CoA (module M00957, partly present):
Step 1: L-Lysine <=> 5-Aminopentanamide. Reaction R00449. No gene is listed for this step.
Step 2: 5-Aminopentanamide <=> 5-Aminopentanoate. Reaction R02273. No gene is listed for this step.
Step 3: 5-Aminopentanoate <=> 5-Oxopentanoate. 5-Aminopentanoate + 2-Oxoglutarate <=> 5-Oxopentanoate + L-Glutamate (R02274, EC 2.6.1.48). Catalysed by 4-aminobutyrate aminotransferase / (S)-3-amino-2-methylpropionate transaminase / 5-aminovalerate transaminase: davT_2 (MARI_27740).
Step 4: 5-Oxopentanoate <=> Glutarate. 5-Oxopentanoate + NAD+ + H2O <=> Glutarate + NADH + H+ (R02401, EC 1.2.1.20). Catalysed by succinate-semialdehyde dehydrogenase / glutarate-semialdehyde dehydrogenase: gabD (MARI_25370), davD (MARI_30170).
Step 5: Glutarate + 2-Oxoglutarate <=> (S)-2-Hydroxyglutarate + Succinate. Reaction R12216. No gene is listed for this step.
Step 6: (S)-2-Hydroxyglutarate <=> 2-Oxoglutarate. Reaction R12217. No gene is listed for this step.
Step 7: From the product of step 4: Glutarate <=> Glutaryl-CoA. Glutarate + Succinyl-CoA <=> Glutaryl-CoA + Succinate (R13035, EC 2.8.3.-). Catalysed by glutaryl-CoA transferase: uctC (MARI_28260).
Step 8: Glutaryl-CoA <=> Crotonoyl-CoA. Glutaryl-CoA + Electron-transferring flavoprotein <=> Crotonoyl-CoA + Reduced electron-transferring flavoprotein + CO2 (R02488, EC 1.3.8.6). Catalysed by glutaryl-CoA dehydrogenase: mmgC_6 (MARI_33460).
Step 9: Crotonoyl-CoA <=> (S)-3-Hydroxybutanoyl-CoA. (S)-3-Hydroxybutanoyl-CoA <=> Crotonoyl-CoA + H2O (R03026, EC 4.2.1.17). Catalysed by 3-hydroxyacyl-CoA dehydrogenase / enoyl-CoA hydratase / 3-hydroxybutyryl-CoA epimerase: fadJ_1 (MARI_06650); 3-hydroxyacyl-CoA dehydrogenase / enoyl-CoA hydratase / 3-hydroxybutyryl-CoA epimerase / enoyl-CoA isomerase: fadB (MARI_08980).
Step 10: (S)-3-Hydroxybutanoyl-CoA <=> Acetoacetyl-CoA. (S)-3-Hydroxybutanoyl-CoA + NAD+ <=> Acetoacetyl-CoA + NADH + H+ (R01975, EC 1.1.1.35). Catalysed by 3-hydroxyacyl-CoA dehydrogenase / enoyl-CoA hydratase / 3-hydroxybutyryl-CoA epimerase: fadJ_1; 3-hydroxyacyl-CoA dehydrogenase / enoyl-CoA hydratase / 3-hydroxybutyryl-CoA epimerase / enoyl-CoA isomerase: fadB; 3-hydroxyacyl-CoA dehydrogenase: fadJ_2 (MARI_28270).
Step 11: Acetoacetyl-CoA <=> Acetyl-CoA. 2 Acetyl-CoA <=> CoA + Acetoacetyl-CoA (R00238, EC 2.3.1.16, 2.3.1.9). Catalysed by acetyl-CoA C-acetyltransferase: phaA (MARI_00160), thlA_1 (MARI_04090), fadA_1 (MARI_06660), fadI (MARI_16790), thlA_2 (MARI_18330), bktB (MARI_18360); acetyl-CoA acyltransferase: fadA_2 (MARI_08990).

Denitrification, nitrate => nitrogen (module M00529, partly present):
Step 1: Nitrate <=> Nitrite. Nitrite + Acceptor + H2O <=> Nitrate + Reduced acceptor (R00798, EC 1.7.99.-). Catalysed by assimilatory nitrate reductase catalytic subunit: nasA (MARI_26510).
Step 2: Nitrite <=> Nitric oxide. Nitric oxide + H2O + Ferricytochrome c <=> Nitrite + Ferrocytochrome c + H+ (R00783, EC 1.7.2.1). Catalysed by nitrite reductase (NO-forming) / hydroxylamine reductase: nirS_2 (MARI_00470). Alternatively: Nitric oxide + H2O + Oxidized azurin <=> Nitrite + Reduced azurin + H+ (R00785, EC 1.7.2.1). Catalysed by nitrite reductase (NO-forming) / hydroxylamine reductase: nirS_2.
Step 3: Nitric oxide <=> Nitrous oxide. 2 Nitric oxide + 2 Ferrocytochrome c + 2 H+ <=> Nitrous oxide + 2 Ferricytochrome c + H2O (R00294, EC 1.7.2.5). Catalysed by nitric oxide reductase subunit C: norC (MARI_00570); nitric oxide reductase subunit B: norB (MARI_00560).
Step 4: Nitrous oxide <=> Nitrogen. Nitrogen + 2 Ferricytochrome c + H2O <=> Nitrous oxide + 2 Ferrocytochrome c + 2 H+ (R02804, EC 1.7.2.4). Catalysed by nitrous-oxide reductase: nosZ (MARI_00770).

Assimilatory sulfate reduction, sulfate => H2S (module M00176, partly present):
Step 1: Sulfate <=> Adenylyl sulfate. ATP + Sulfate <=> Diphosphate + Adenylyl sulfate (R00529, EC 2.7.7.4). Catalysed by sulfate adenylyltransferase subunit 1: cysN_1 (MARI_03650), cysN_2 (MARI_04590); sulfate adenylyltransferase subunit 2: cysD_1 (MARI_03660), cysD_2 (MARI_04580).
Step 2: Adenylyl sulfate <=> 3'-Phosphoadenylyl sulfate. ATP + Adenylyl sulfate <=> ADP + 3'-Phosphoadenylyl sulfate (R00509, EC 2.7.1.25). Catalysed by adenylylsulfate kinase: cysC (MARI_04600).
Step 3: 3'-Phosphoadenylyl sulfate <=> Sulfite. Thioredoxin + 3'-Phosphoadenylyl sulfate <=> Thioredoxin disulfide + Sulfite + Adenosine 3',5'-bisphosphate (R02021, EC 1.8.4.8). Catalysed by phosphoadenosine phosphosulfate reductase: cysH (MARI_12550).
Step 4: Sulfite <=> Hydrogen sulfide. Hydrogen sulfide + 3 NADP+ + 3 H2O <=> Sulfite + 3 NADPH + 3 H+ (R00858, EC 1.8.1.2). Catalysed by sulfite reductase (NADPH) hemoprotein beta-component: sir (MARI_12010).

Assimilatory nitrate reduction, nitrate => ammonia (module M00531, partly present):
Step 1: Nitrate <=> Nitrite. Reaction R00798 (nasA), as in step 1 of module M00529.
Step 2: Nitrite <=> Ammonia. Ammonia + 3 NAD+ + 2 H2O <=> Nitrite + 3 NADH + 3 H+ (R00787, EC 1.7.1.15, 1.7.1.4). Catalysed by nitrite reductase (NADH) large subunit: nasD_2 (MARI_26570); nitrite reductase (NADH) small subunit: MARI_26580; nitrite reductase [NAD(P)H] large subunit: nasD_1 (MARI_26560). Alternatively: Ammonia + 3 NADP+ + 2 H2O <=> Nitrite + 3 NADPH + 3 H+ (R00789, EC 1.7.1.4). Catalysed by nitrite reductase [NAD(P)H] large subunit: nasD_1.

Dimethylsulfoniopropionate (DMSP) degradation, demethylation pathway, DMSP => methanethiol (module M00990, partly present):
Step 1: S,S-Dimethyl-beta-propiothetin <=> 3-(Methylthio)propanoate. Reaction R10333. No gene is listed for this step.
Step 2: 3-(Methylthio)propanoate <=> 3-(Methylthio)propanoyl-CoA. ATP + 3-(Methylthio)propanoate + CoA <=> AMP + Diphosphate + 3-(Methylthio)propanoyl-CoA (R10820, EC 6.2.1.44). Catalysed by 3-(methylthio)propionyl---CoA ligase: dmdB_2 (MARI_11860), dmdB_3 (MARI_17940), MARI_18130, MARI_25380.
Step 3: 3-(Methylthio)propanoyl-CoA <=> 3-(Methylthio)acryloyl-CoA. 3-(Methylthio)propanoyl-CoA + Acceptor <=> 3-(Methylthio)acryloyl-CoA + Reduced acceptor (R11130, EC 1.3.99.41). Catalysed by 3-(methylsulfanyl)propanoyl-CoA dehydrogenase: dmdC_2 (MARI_03510), dmdC_3 (MARI_03520), dmdC_5 (MARI_25360), dmdC_6 (MARI_27900).
Step 4: 3-(Methylthio)acryloyl-CoA <=> Methanethiol + Acetaldehyde. Reaction R10936. No gene is listed for this step.

Further reactions:
Acetyl-CoA <=> Malonyl-CoA. ATP + Acetyl-CoA + HCO3- <=> ADP + Orthophosphate + Malonyl-CoA (R00742, EC 6.4.1.2). Catalysed by acetyl-CoA carboxylase, biotin carboxylase subunit: accC (MARI_32040); acetyl-CoA carboxylase carboxyl transferase subunit alpha: accA (MARI_07020); acetyl-CoA carboxylase carboxyl transferase subunit beta: accD (MARI_12290); acetyl-CoA carboxylase biotin carboxyl carrier protein: accB (MARI_32050).
3-Hydroxypropionyl-CoA <=> Propenoyl-CoA. 3-Hydroxypropionyl-CoA <=> Propenoyl-CoA + H2O (R03045, EC 4.2.1.17). Catalysed by 3-hydroxyacyl-CoA dehydrogenase / enoyl-CoA hydratase / 3-hydroxybutyryl-CoA epimerase: fadJ_1; 3-hydroxyacyl-CoA dehydrogenase / enoyl-CoA hydratase / 3-hydroxybutyryl-CoA epimerase / enoyl-CoA isomerase: fadB.
Propenoyl-CoA <=> Propanoyl-CoA. Propanoyl-CoA + NADP+ <=> Propenoyl-CoA + NADPH + H+ (R00919, EC 1.3.1.-). Catalysed by acrylyl-CoA reductase (NADPH): acuI (MARI_32580).
Acetoacetyl-CoA <=> (R)-3-Hydroxybutanoyl-CoA. (R)-3-Hydroxybutanoyl-CoA + NADP+ <=> Acetoacetyl-CoA + NADPH + H+ (R01977, EC 1.1.1.36). Catalysed by acetoacetyl-CoA reductase: phaB (MARI_25350).
(R)-3-Hydroxybutanoyl-CoA <=> Crotonoyl-CoA. (R)-3-Hydroxybutanoyl-CoA <=> Crotonoyl-CoA + H2O (R03027, EC 4.2.1.55). Catalysed by 3-hydroxybutyryl-CoA dehydratase: phaJ_1 (MARI_12670), phaJ_2 (MARI_25330).
Oxaloacetate + Acetyl-CoA <=> Citrate. Citrate + CoA <=> Acetyl-CoA + H2O + Oxaloacetate (R00351, EC 2.3.3.1, 2.3.3.5). Catalysed by citrate synthase: gltA (MARI_09020); 2-methylcitrate synthase: prpC.
Isocitrate <=> Oxalosuccinate. Isocitrate + NADP+ <=> Oxalosuccinate + NADPH + H+ (R01899, EC 1.1.1.42). Catalysed by isocitrate dehydrogenase: icd.
Oxalosuccinate <=> 2-Oxoglutarate. Oxalosuccinate <=> 2-Oxoglutarate + CO2 (R00268, EC 1.1.1.42). Catalysed by isocitrate dehydrogenase: icd.
2-Oxoglutarate <=> L-Glutamate. L-Glutamate + NADP+ + H2O <=> 2-Oxoglutarate + Ammonia + NADPH + H+ (R00248, EC 1.4.1.13, 1.4.1.4). Catalysed by glutamate dehydrogenase (NADP+): gdh (MARI_25880); glutamate synthase (NADPH) large chain: gltB (MARI_22230); glutamate synthase (NADPH) small chain: gltD (MARI_22220).
Glycine <=> L-Serine. 5,10-Methylenetetrahydrofolate + Glycine + H2O <=> Tetrahydrofolate + L-Serine (R00945, EC 2.1.2.1). Catalysed by glycine hydroxymethyltransferase: glyA (MARI_22170).
Hydroxypyruvate <=> D-Glycerate. D-Glycerate + NAD+ <=> Hydroxypyruvate + NADH + H+ (R01388, EC 1.1.1.29). Catalysed by glycerate dehydrogenase: hprA (MARI_00950).
D-Glycerate <=> 2-Phospho-D-glycerate. D-Glycerate + ATP <=> 2-Phospho-D-glycerate + ADP (R08572, EC 2.7.1.165). Catalysed by glycerate 2-kinase: garK (MARI_17350).
2-Phospho-D-glycerate <=> Phosphoenolpyruvate. 2-Phospho-D-glycerate <=> Phosphoenolpyruvate + H2O (R00658, EC 4.2.1.11). Catalysed by enolase 1/2/3: eno (MARI_07060).
trans-Cinnamate <=> cis-3-(3-Carboxyethenyl)-3,5-cyclohexadiene-1,2-diol. trans-Cinnamate + Oxygen + NADH + H+ <=> cis-3-(3-Carboxyethenyl)-3,5-cyclohexadiene-1,2-diol + NAD+ (R06783, EC 1.14.12.19). Catalysed by 3-phenylpropionate/trans-cinnamate dioxygenase ferredoxin reductase component: camA (MARI_17960).
2-(1,2-Epoxy-1,2-dihydrophenyl)acetyl-CoA <=> 2-Oxepin-2(3H)-ylideneacetyl-CoA (R09837, EC 5.3.3.18). Catalysed by 2-(1,2-epoxy-1,2-dihydrophenyl)acetyl-CoA isomerase: menB (MARI_09960).
3-Oxo-5,6-dehydrosuberyl-CoA <=> 5-Carboxy-2-pentenoyl-CoA. 3-Oxo-5,6-dehydrosuberyl-CoA + CoA <=> 5-Carboxy-2-pentenoyl-CoA + Acetyl-CoA (R09839, EC 2.3.1.223). Catalysed by 2-(1,2-epoxy-1,2-dihydrophenyl)acetyl-CoA isomerase: menB.
5-Carboxy-2-pentenoyl-CoA <=> (3S)-3-Hydroxyadipyl-CoA. 5-Carboxy-2-pentenoyl-CoA + H2O <=> (3S)-3-Hydroxyadipyl-CoA (R06942, EC 4.2.1.17). Catalysed by 3-hydroxyacyl-CoA dehydrogenase / enoyl-CoA hydratase / 3-hydroxybutyryl-CoA epimerase: fadJ_1; 3-hydroxyacyl-CoA dehydrogenase / enoyl-CoA hydratase / 3-hydroxybutyryl-CoA epimerase / enoyl-CoA isomerase: fadB.
(3S)-3-Hydroxyadipyl-CoA <=> 3-Oxoadipyl-CoA. (3S)-3-Hydroxyadipyl-CoA + NAD+ <=> 3-Oxoadipyl-CoA + NADH + H+ (R06941, EC 1.1.1.35). Catalysed by 3-hydroxyacyl-CoA dehydrogenase / enoyl-CoA hydratase / 3-hydroxybutyryl-CoA epimerase: fadJ_1; 3-hydroxyacyl-CoA dehydrogenase / enoyl-CoA hydratase / 3-hydroxybutyryl-CoA epimerase / enoyl-CoA isomerase: fadB.
3-Oxoadipyl-CoA <=> Succinyl-CoA. Succinyl-CoA + Acetyl-CoA <=> CoA + 3-Oxoadipyl-CoA (R00829, EC 2.3.1.16, 2.3.1.174). Catalysed by acetyl-CoA acyltransferase: fadA_2; 3-oxoadipyl-CoA thiolase: pcaF (MARI_28180).
Acetate <=> Acetyl-CoA. ATP + Acetate + CoA <=> AMP + Diphosphate + Acetyl-CoA (R00235, EC 6.2.1.1). Catalysed by acetyl-CoA synthetase: acsA_2 (MARI_18590), acs_2 (MARI_19580).
10-Formyltetrahydrofolate <=> 5,10-Methenyltetrahydrofolate. 5,10-Methenyltetrahydrofolate + H2O <=> 10-Formyltetrahydrofolate + H+ (R01655, EC 3.5.4.9). Catalysed by methylenetetrahydrofolate dehydrogenase (NADP+) / methenyltetrahydrofolate cyclohydrolase: folD (MARI_15070).
5,10-Methenyltetrahydrofolate <=> 5,10-Methylenetetrahydrofolate. 5,10-Methylenetetrahydrofolate + NADP+ <=> 5,10-Methenyltetrahydrofolate + NADPH (R01220, EC 1.5.1.5). Catalysed by methylenetetrahydrofolate dehydrogenase (NADP+) / methenyltetrahydrofolate cyclohydrolase: folD.
5,10-Methylenetetrahydrofolate <=> 5-Methyltetrahydrofolate. 5-Methyltetrahydrofolate + NAD+ <=> 5,10-Methylenetetrahydrofolate + NADH + H+ (R07168, EC 1.5.1.54). Catalysed by methylenetetrahydrofolate reductase (NADH): metF (MARI_01070).
Maleic acid <=> Fumarate (R01087, EC 5.2.1.1). Catalysed by maleate isomerase: MARI_11740.
D-Fructose 6-phosphate <=> D-Fructose 1,6-bisphosphate. ATP + D-Fructose 6-phosphate <=> ADP + D-Fructose 1,6-bisphosphate (R00756, EC 2.7.1.11). Catalysed by ATP-dependent phosphofructokinase / diphosphate-dependent phosphofructokinase: pfp (MARI_20950).
Oxaloacetate <=> Phosphoenolpyruvate. ATP + Oxaloacetate <=> ADP + Phosphoenolpyruvate + CO2 (R00341, EC 4.1.1.49). Catalysed by phosphoenolpyruvate carboxykinase (ATP): pckA (MARI_29260).
